Pathway: Protein export - Candidatus Karelsulcia muelleri TETUND
KEGG pathway smue03060
Organism: Candidatus Karelsulcia muelleri TETUND (Prokaryotes > Bacteria > Bacteroidota > Karelsulcia)
Genes are placed on KEGG's reference pathway by orthology. The organism may not use every step.
Class: Genetic Information Processing > Folding, sorting and degradation

Genes
* secA (SMTETUND_142): preprotein translocase subunit SecA [K03070; EC 7.4.2.8]
* secY (SMTETUND_254): preprotein translocase subunit SecY [K03076]
* lepB (SMTETUND_184): signal peptidase I [K03100; EC 3.4.21.89]
* lspA (SMTETUND_019): signal peptidase II [K03101; EC 3.4.23.36]
* tatC (SMTETUND_195): sec-independent protein translocase protein TatC [K03118]
* yidC (SMTETUND_003): YidC/Oxa1 family membrane protein insertase [K03217]
